AGORA2 Ruminococcaceae nov ERR1022483: Cell wall biosynthesis
Organism: Ruminococcaceae nov ERR1022483
28 reactions and 18 genes.

1. CDP-glycerol polyglycerophosphate glycerophosphotransferase
   N-Acetyl-beta-D-mannosaminyl-1,4-N-acetyl-D- glucosaminyldiphosphoundecaprenol + 45 CDPglycerol <-> 45 CMP + 45 H+ + Prenol-45n teichoic acid  (cytosol)

2. D-alanine-polyphosphoribitol ligase
   45 D-alanine + 45 ATP + Prenol-45n teichoic acid -> 45 AMP + 45 H2O + 45 Diphosphate + Prenol-45n teichoic acid-alanine substituted  (cytosol)

3. Teichoic acid D-alanine substituted export
   Peptidoglycan polymer (n-1 subunits) + Prenol-45n teichoic acid-alanine substituted <-> glycerol teichoic acid (n=45), linked, D-ala substituted + Undecaprenyl phosphate  (cytosol)
   Genes: ERR1022483.contigs.RAST.CDS.379 and (ERR1022483.contigs.RAST.CDS.127 or ERR1022483.contigs.RAST.CDS.870)

4. UDP-N-acetylglucosamine:undecaprenylphosphate N-acetylglucosamine -1-phosphate transferase, EC 2.7.8.33
   UDP-N-acetyl-alpha-D-glucosamine(2-) + Undecaprenyl phosphate -> UMP + Undecaprenyl diphospho N-acetyl-glucosamine  (cytosol)

5. Minor teichoic acid synthesis (n=30)
   H2O + 30 UDP-N-acetyl-D-galactosamine(2-) + 30 UDPglucose <-> minor teichoic acid (acetylgalactosamine glucose phosphate, n=30) + 30 UDP + 30 UMP  (cytosol)

6. phospho-N-acetylmuramoyl-pentapeptide-transferase (gamma-glutamate), EC 2.7.8.13
   UDP-N-acetylmuramoyl-L-alanyl-gamma-D-glutamyl-L-lysyl-D-alanyl-D-alanine + Undecaprenyl phosphate -> Undecaprenyl-diphospho-N-acetylmuramoyl-L-alanyl-gamma-D-glutamyl-L-lysyl-D-alanyl-D-alanine + UMP  (cytosol)
   Genes: ERR1022483.contigs.RAST.CDS.1297

7. UDP-N-acetylglucosamine-N-acetylmuramyl-(pentapeptide)pyrophosphoryl-undecaprenol N-acetylglucosamine transferase, EC 2.4.1.227
   Undecaprenyl-diphospho-N-acetylmuramoyl-L-alanyl-gamma-D-glutamyl-L-lysyl-D-alanyl-D-alanine + UDP-N-acetyl-alpha-D-glucosamine(2-) -> H+ + Undecaprenyl-diphospho-N-acetylmuramoyl-(N-acetylglucosamine)-L-alanyl-gamma-D-glutamyl-L-lysyl-D-alanyl-D-alanine + UDP  (cytosol)
   Genes: ERR1022483.contigs.RAST.CDS.1299

8. glutamine synthetase (uaaGgla), EC 6.3.1.2
   ATP + Ammonium + Undecaprenyl-diphospho-N-acetylmuramoyl-(N-acetylglucosamine)-L-alanyl-gamma-D-glutamyl-L-lysyl-D-alanyl-D-alanine -> ADP + H+ + phosphate + Undecaprenyl-diphospho-N-acetylmuramoyl-(N-acetylglucosamine)-L-alanyl-D-isoglutaminyl-L-lysyl-D-alanyl-D-alanine  (cytosol)
   Genes: ERR1022483.contigs.RAST.CDS.543

9. phospho-N-acetylmuramoyl-pentapeptide-transferase (meso-2,6-diaminopimelate), EC 2.7.8.13
   Undecaprenyl phosphate + UDP-N-acetylmuramoyl-L-alanyl-D-glutamyl-meso-2,6-diaminopimeloyl-D-alanyl-D-alanine -> Undecaprenyl-diphospho-N-acetylmuramoyl-L-alanyl-D-glutamyl-meso-2,6-diaminopimeloyl-D-alanyl-D-alanine + UMP  (cytosol)
   Genes: ERR1022483.contigs.RAST.CDS.1297

10. UDP-N-acetylglucosamine-N-acetylmuramyl-(pentapeptide)pyrophosphoryl-undecaprenol N-acetylglucosamine transferase, EC 2.4.1.227
   UDP-N-acetyl-alpha-D-glucosamine(2-) + Undecaprenyl-diphospho-N-acetylmuramoyl-L-alanyl-D-glutamyl-meso-2,6-diaminopimeloyl-D-alanyl-D-alanine -> H+ + Undecaprenyl-diphospho-N-acetylmuramoyl-(N-acetylglucosamine)-L-ala-D-glu-meso-2,6-diaminopimeloyl-D-ala-D-ala + UDP  (cytosol)
   Genes: ERR1022483.contigs.RAST.CDS.1299

11. glutamine synthetase (uaagmda), EC 6.3.1.2
   ATP + Ammonium + Undecaprenyl-diphospho-N-acetylmuramoyl-(N-acetylglucosamine)-L-ala-D-glu-meso-2,6-diaminopimeloyl-D-ala-D-ala -> ADP + H+ + phosphate + Undecaprenyl-diphospho-N-acetylmuramoyl-(N-acetylglucosamine)-L-alanyl-D-glutaminyl-meso-2,6-diaminopimeloyl-D-alanyl-D-alanine  (cytosol)
   Genes: ERR1022483.contigs.RAST.CDS.543

12. Peptidoglycan subunit synthesis
   Peptidoglycan polymer (n-1 subunits) + H+ + Undecaprenyl-diphospho-N-acetylmuramoyl-(N-acetylglucosamine)-L-ala-D-glu-meso-2,6-diaminopimeloyl-D-ala-D-ala -> Peptidoglycan polymer (n subunits) + CO2 + Undecaprenyl diphosphate  (cytosol)
   Genes: ERR1022483.contigs.RAST.CDS.1611

13. undecaprenyl-diphosphatase, EC 3.6.1.27
   H2O + Undecaprenyl diphosphate -> H+ + phosphate + Undecaprenyl phosphate  (cytosol)
   Genes: ERR1022483.contigs.RAST.CDS.2395

14. Teichoic acid glucose substituted export
   Peptidoglycan polymer (n-1 subunits) + Prenol-45n teichoic acid-glucose substituted <-> glycerol teichoic acid (n=45), linked, glucose substituted + Undecaprenyl phosphate  (cytosol)
   Genes: (ERR1022483.contigs.RAST.CDS.127 or ERR1022483.contigs.RAST.CDS.870) and ERR1022483.contigs.RAST.CDS.379

15. Teichoic acid unsubstituted export
   Peptidoglycan polymer (n-1 subunits) + Prenol-45n teichoic acid <-> glycerol teichoic acid (n=45), linked, unsubstituted + Undecaprenyl phosphate  (cytosol)
   Genes: ERR1022483.contigs.RAST.CDS.379 and (ERR1022483.contigs.RAST.CDS.127 or ERR1022483.contigs.RAST.CDS.870)

16. Polyglycerol-phosphate alpha-glucosyltransferase
   Prenol-45n teichoic acid + 45 UDPglucose <-> 45 H+ + Prenol-45n teichoic acid-glucose substituted + 45 UDP  (cytosol)

17. glucosamine-1-phosphate N-acetyltransferase, EC 2.3.1.157
   Acetyl-CoA + D-Glucosamine 1-phosphate -> N-Acetyl-D-glucosamine 1-phosphate + CoA + H+  (cytosol)
   Genes: (ERR1022483.contigs.RAST.CDS.1184 or ERR1022483.contigs.RAST.CDS.68) and ERR1022483.contigs.RAST.CDS.1184

18. glutamine synthetase (uaaAgld), EC 6.3.1.2
   ATP + Ammonium + Undecaprenyl-diphospho-N-acetylmuramoyl-(N-acetylglucosamine)-L-alanyl-D-glutamyl-L-lysyl-D-alanyl-D-alanine -> ADP + H+ + phosphate + Undecaprenyl-diphospho-N-acetylmuramoyl-(N-acetylglucosamine)-L-alanyl-D-glutaminyl-L-lysyl-D-alanyl-D-alanine  (cytosol)
   Genes: ERR1022483.contigs.RAST.CDS.543

19. Hexadecanoyl(palmitoyl)-glycerol-3-phosphate O-acyltransferase
   Glycerol 3-phosphate + fa6coa,Iso-C16:0 CoA Isohexadecanoyl-CoA <-> 1-hexadecanoyl-sn-glycerol 3-phosphate + CoA  (cytosol)
   Genes: ERR1022483.contigs.RAST.CDS.1288 and ERR1022483.contigs.RAST.CDS.2164

20. phosphoglucosamine mutase, EC 5.4.2.10
   D-Glucosamine 1-phosphate <-> D-Glucosamine 6-phosphate  (cytosol)
   Genes: ERR1022483.contigs.RAST.CDS.17

21. Stearoyl-glycerol-3-phosphate O-acyltransferase
   Glycerol 3-phosphate + Stearoyl-CoA (n-C18:0CoA) -> 1-octadecanoyl-sn-glycerol 3-phosphate + CoA  (cytosol)
   Genes: ERR1022483.contigs.RAST.CDS.1288 and ERR1022483.contigs.RAST.CDS.2164

22. Tetradecanoyl-CoA(myristoyl)-glycerol-3-phosphate O-acyltransferase
   Glycerol 3-phosphate + Tetradecanoyl-CoA (n-C14:0CoA) <-> 1-tetradecanoyl-sn-glycerol 3-phosphate + CoA  (cytosol)
   Genes: ERR1022483.contigs.RAST.CDS.2164 and ERR1022483.contigs.RAST.CDS.1288

23. UDP-N-acetylenolpyruvoylglucosamine reductase, EC 1.1.1.158
   H+ + NADPH + UDP-N-acetyl-3-O-(1-carboxyvinyl)-D-glucosamine -> NADP+ + UDP-N-acetylmuramate  (cytosol)
   Genes: ERR1022483.contigs.RAST.CDS.362

24. UDP-N-acetylmuramoyl-L-alanine synthetase, EC 6.3.2.8
   L-alanine + ATP + UDP-N-acetylmuramate -> ADP + H+ + phosphate + UDP-N-acetylmuramoyl-L-alanine  (cytosol)
   Genes: ERR1022483.contigs.RAST.CDS.592

25. UDP-N-acetylmuramoyl-L-alanyl-D-glutamate synthetase, EC 6.3.2.9
   ATP + D-Glutamate + UDP-N-acetylmuramoyl-L-alanine -> ADP + H+ + phosphate + UDP-N-acetylmuramoyl-L-alanyl-D-glutamate  (cytosol)
   Genes: ERR1022483.contigs.RAST.CDS.493

26. UDP-N-acetylmuramoyl-L-alanyl-D-glutamyl-meso-2,6-diaminopimelate synthetase, EC 6.3.2.13
   meso-2,6-Diaminoheptanedioate + ATP + UDP-N-acetylmuramoyl-L-alanyl-D-glutamate -> ADP + H+ + phosphate + UDP-N-acetylmuramoyl-L-alanyl-D-gamma-glutamyl-meso-2,6-diaminopimelate  (cytosol)
   Genes: ERR1022483.contigs.RAST.CDS.991

27. UDP-N-acetylmuramoyl-L-alanyl-D-glutamyl-meso-2,6-diaminopimeloyl-D-alanyl-D-alanine synthetase, EC 6.3.2.15
   D-Alanyl-D-alanine + ATP + UDP-N-acetylmuramoyl-L-alanyl-D-gamma-glutamyl-meso-2,6-diaminopimelate -> ADP + H+ + phosphate + UDP-N-acetylmuramoyl-L-alanyl-D-glutamyl-meso-2,6-diaminopimeloyl-D-alanyl-D-alanine  (cytosol)

28. Undecaprenyl diphosphate synthase, EC 2.5.1.31
   Farnesyl diphosphate + 8 Isopentenyl diphosphate -> 8 Diphosphate + Undecaprenyl diphosphate  (cytosol)
   Genes: ERR1022483.contigs.RAST.CDS.2069

Genes: ERR1022483.contigs.RAST.CDS.1184, ERR1022483.contigs.RAST.CDS.68, ERR1022483.contigs.RAST.CDS.543, ERR1022483.contigs.RAST.CDS.1288, ERR1022483.contigs.RAST.CDS.2164, ERR1022483.contigs.RAST.CDS.1297, ERR1022483.contigs.RAST.CDS.1611, ERR1022483.contigs.RAST.CDS.17, ERR1022483.contigs.RAST.CDS.379, ERR1022483.contigs.RAST.CDS.127, ERR1022483.contigs.RAST.CDS.870, ERR1022483.contigs.RAST.CDS.991, ERR1022483.contigs.RAST.CDS.1299, ERR1022483.contigs.RAST.CDS.493, ERR1022483.contigs.RAST.CDS.592, ERR1022483.contigs.RAST.CDS.362, ERR1022483.contigs.RAST.CDS.2395, ERR1022483.contigs.RAST.CDS.2069